A KEGG organism pathway
Organism: Nocardia yamanashiensis (Prokaryotes > Bacteria > Actinomycetota > Nocardia)
Derived from the reference map by orthology, which does not show that the pathway is active here.

Reaction sequence 1
1) Sulfate => Adenylyl sulfate. ATP + Sulfate <=> Diphosphate + Adenylyl sulfate (R00529, EC 2.7.7.4). Catalysed by bifunctional enzyme CysN/CysC: cysC (LTV02_34155); sulfate adenylyltransferase subunit 1: LTV02_18740; sulfate adenylyltransferase subunit 2: LTV02_18735, cysD (LTV02_34150).
2) Adenylyl sulfate => 3'-Phosphoadenylyl sulfate. ATP + Adenylyl sulfate <=> ADP + 3'-Phosphoadenylyl sulfate (R00509, EC 2.7.1.25). Catalysed by bifunctional enzyme CysN/CysC: cysC.
3) 3'-Phosphoadenylyl sulfate => Sulfite. Thioredoxin + 3'-Phosphoadenylyl sulfate <=> Thioredoxin disulfide + Sulfite + Adenosine 3',5'-bisphosphate (R02021, EC 1.8.4.8). Catalysed by phosphoadenosine phosphosulfate reductase: LTV02_18730.
4) Sulfite => Hydrogen sulfide. Hydrogen sulfide + 3 NADP+ + 3 H2O <=> Sulfite + 3 NADPH + 3 H+ (R00858, EC 1.8.1.2). Catalysed by sulfite reductase (NADPH) flavoprotein alpha-component: LTV02_24385. Alternatively: Hydrogen sulfide + 6 Oxidized ferredoxin + 3 H2O <=> Sulfite + 6 Reduced ferredoxin + 6 H+ (R00859, EC 1.8.7.1). Catalysed by sulfite reductase (ferredoxin): LTV02_18725.

Further reactions
  Hydrogen sulfide => L-Cysteine. O-Acetyl-L-serine + Hydrogen sulfide <=> L-Cysteine + Acetate (R00897, EC 2.5.1.47). Catalysed by cysteine synthase: LTV02_24530.

The pathway described above: Sulfur cycle - Nocardia yamanashiensis
KEGG pathway nya01320
Class: Pathway map

Sulfur is one of the six most common chemical elements CHNOPS that constitute living organisms. This map shows a biogeochemical cycle of sulfur compounds and how different microorganisms are responsible for chemical transformations under different environments including atmospheric, hydrospheric and lithospheric environments. Details of chemical reactions and responsible enzymes are shown in map00920 for Sulfur metabolism. Here chemical transformations are represented by KEGG modules, including sulfur reduction from elemental sulfur to hydrogen sulfide by sulfur-reducing bacteria and archaea, sulfide oxidation from hydrogen sulfide to elemental sulfur by sulfur-oxidizing phototrophs, sulfur oxidataion from thiosulfate to sulfate by sulfur-oxidizing chemotrophs, dissimilatory sulfate reduction by sulfate-reducing bacteria and archaea, and assimilatory sulfate reduction by both prokaryotes and eukaryotes excluding animals.

Modules complete in this genome
  Assimilatory sulfate reduction, sulfate => H2S (M00176)
